One subsystem of AGORA2 Helicobacter pylori R037c, a genome-scale metabolic model of Helicobacter pylori R037c, version 2.01: 10 reactions and 1 gene.
Reactions are grouped by the subsystem they have in other AGORA2 strains.

1. Cobinamide adenyltransferase, EC 2.5.1.17
   ATP + Cobinamide + proton <-> Adenosyl cobinamide + triphosphate(5-)  (cytoplasm)

2. Adenosyl cobinamide kinase, EC 2.7.1.156
   Adenosyl cobinamide + ATP -> Adenosyl cobinamide phosphate + ADP + proton  (cytoplasm)

3. Adenosyl cobinamide phosphate guanyltransferase, EC 2.7.1.156
   Adenosyl cobinamide phosphate + GTP + proton -> Adenosine-GDP-cobinamide + Diphosphate  (cytoplasm)

4. Adenosylcobalamin 5-phosphate synthase, EC 3.1.3.73
   Adenosine-GDP-cobinamide + N1-(alpha-D-ribosyl)-5,6-dimethylbenzimidazole -> Adenosylcobalamin + GMP + proton  (cytoplasm)

5. Oxygen Independent coproporphyrinogen-III oxidase, EC 1.3.99.22
   2 S-Adenosyl-L-methionine + Coproporphyrinogen III -> 2 Carbon dioxide + 2 5-Deoxyadenosine + 2 L-methionine + Protoporphyrinogen IX  (cytoplasm)
   Genes: OUK_RS06665

6. protoporphyrinogen oxidase (anaerobic), EC 1.3.3.4
   3 Fumarate + Protoporphyrinogen IX -> Protoporphyrin + 3 Succinate  (cytoplasm)

7. alpha-ribazole 5-phosphate phosphatase, EC 3.1.3.-
   N1-(5-Phospho-alpha-D-ribosyl)-5,6-dimethylbenzimidazole + Water -> hydrogenphosphate + N1-(alpha-D-ribosyl)-5,6-dimethylbenzimidazole  (cytoplasm)

8. uroporphyrinogen methyltransferase, EC 2.1.1.107
   2 S-Adenosyl-L-methionine + Uroporphyrinogen III -> 2 S-Adenosyl-L-homocysteine + dihydrosirohydrochlorin + proton  (cytoplasm)

9. sirohydrochlorin dehydrogenase (NAD), EC 1.3.1.76, 2.1.1.107
   dihydrosirohydrochlorin + Nicotinamide adenine dinucleotide -> proton + Nicotinamide adenine dinucleotide - reduced + sirohydrochlorin  (cytoplasm)

10. sirohydrochlorin ferrochelatase, EC 2.1.1.107, 1.3.1.76, 4.99.1.4
   Fe2+ + sirohydrochlorin -> 3 proton + Siroheme  (cytoplasm)

Subsystem: Vitamin B12 metabolism